Polycyclic aromatic hydrocarbon degradation in Legionella pneumophila serogroup 1 (strain 2300/99 Alcoy)
Subsystem of Path2Models BMID000000141414, a genome-scale metabolic model of Legionella pneumophila serogroup 1 (strain 2300/99 Alcoy). It holds 4 reactions and 1 gene.
The model assigns no subsystems; reactions are grouped by the KEGG pathway of their KEGG reaction, so a group may be only a fragment of its pathway. Arrows are two-way because the pipeline did not curate directions.

- 1-phenanthrol + CH3-R ⇌ L-argininium(1+) + 1-methoxyphenanthrene in the intracellular. R05657 (EC 2.1.1.-), encoded by lpa_03276. KEGG R05657.
- CH3-R + 1-Hydroxy-6-methoxypyrene ⇌ 1,6-Dimethoxypyrene + L-argininium(1+) in the intracellular. R09180 (EC 2.1.1.-), encoded by lpa_03276. KEGG R09180.
- H(+) + S-adenosyl-L-homocysteine + 1-Methoxypyrene ⇌ S-adenosyl-L-methionine + 1-Hydroxypyrene in the intracellular. R09177 (EC 2.1.1.-), encoded by lpa_03276. KEGG R09177.
- 2 H(+) + 3-carboxy-cis,cis-muconate(3-) ⇌ 3,4-dihydroxybenzoate + dioxygen in the intracellular. Protocatechuate:oxygen 3,4-oxidoreductase (decyclizing) (EC 1.13.11.3), no gene assigned. KEGG R01631.